# Citrate cycle (TCA cycle) - Roseateles sp. L2-2
KEGG pathway rog00020
Organism: Roseateles sp. L2-2 (Prokaryotes > Bacteria > Betaproteobacteria > Roseateles)
The steps and any description are KEGG's general ones. This genome's genes are matched to them by orthology.
Only part of this genome's gene assignments is listed here.
Class: Metabolism > Carbohydrate metabolism

## Citrate cycle, first carbon oxidation, oxaloacetate => 2-oxoglutarate (module M00010, complete in this genome)
1) Oxaloacetate + Acetyl-CoA <=> Citrate. Citrate + CoA <=> Acetyl-CoA + H2O + Oxaloacetate (R00351, EC 2.3.3.5). Catalysed by 2-methylcitrate synthase: prpC (ACQZ13_04330).
2) Citrate <=> Isocitrate. Citrate <=> cis-Aconitate + H2O (R01325, EC 4.2.1.3). Catalysed by aconitate hydratase 2 / 2-methylisocitrate dehydratase: acnB (ACQZ13_18455). Then: Isocitrate <=> cis-Aconitate + H2O (R01900, EC 4.2.1.3). Catalysed by aconitate hydratase 2 / 2-methylisocitrate dehydratase: acnB. Alternatively: Citrate <=> Isocitrate (R01324, EC 4.2.1.3). Catalysed by aconitate hydratase 2 / 2-methylisocitrate dehydratase: acnB.
3) Isocitrate => 2-Oxoglutarate. Isocitrate + NADP+ <=> Oxalosuccinate + NADPH + H+ (R01899, EC 1.1.1.42). Catalysed by isocitrate dehydrogenase: icd (ACQZ13_21505). Then: Oxalosuccinate <=> 2-Oxoglutarate + CO2 (R00268, EC 1.1.1.42). Catalysed by isocitrate dehydrogenase: icd. Alternatively: Isocitrate + NADP+ <=> 2-Oxoglutarate + CO2 + NADPH + H+ (R00267, EC 1.1.1.42). Catalysed by isocitrate dehydrogenase: icd.

## Citrate cycle, second carbon oxidation, 2-oxoglutarate => oxaloacetate (module M00011, complete in this genome)
1) 2-Oxoglutarate + Enzyme N6-(lipoyl)lysine => [Dihydrolipoyllysine-residue succinyltransferase] S-succinyldihydrolipoyllysine. Reaction R00621 then R03316 or R01700.
2) [Dihydrolipoyllysine-residue succinyltransferase] S-succinyldihydrolipoyllysine <=> Succinyl-CoA + Enzyme N6-(dihydrolipoyl)lysine. Succinyl-CoA + Enzyme N6-(dihydrolipoyl)lysine <=> CoA + [Dihydrolipoyllysine-residue succinyltransferase] S-succinyldihydrolipoyllysine (R02570, EC 2.3.1.61). Catalysed by 2-oxoglutarate dehydrogenase E2 component (dihydrolipoamide succinyltransferase): odhB (ACQZ13_09695).
3) Enzyme N6-(dihydrolipoyl)lysine <=> Enzyme N6-(lipoyl)lysine. Enzyme N6-(dihydrolipoyl)lysine + NAD+ <=> Enzyme N6-(lipoyl)lysine + NADH + H+ (R07618, EC 1.8.1.4). Catalysed by dihydrolipoyl dehydrogenase: lpdA (ACQZ13_09700), lpdA (ACQZ13_22680).
4) Succinyl-CoA <=> Succinate. ATP + Succinate + CoA <=> ADP + Orthophosphate + Succinyl-CoA (R00405, EC 6.2.1.5). Catalysed by succinyl-CoA synthetase alpha subunit: sucD (ACQZ13_28390); succinyl-CoA synthetase beta subunit: sucC (ACQZ13_28395).
5) Succinate <=> Fumarate. Quinone + Succinate <=> Hydroquinone + Fumarate (R02164, EC 1.3.5.1). Catalysed by succinate dehydrogenase flavoprotein subunit: sdhA (ACQZ13_18410); succinate dehydrogenase membrane anchor subunit: sdhD (ACQZ13_18415).
6) Fumarate <=> (S)-Malate. Reaction R01082.
7) (S)-Malate => Oxaloacetate. Reaction R00342 or R00361.

## Pyruvate oxidation, pyruvate => acetyl-CoA (module M00307, complete in this genome)
1) Pyruvate + Thiamin diphosphate => 2-(alpha-Hydroxyethyl)thiamine diphosphate. Pyruvate + Thiamin diphosphate <=> 2-(alpha-Hydroxyethyl)thiamine diphosphate + CO2 (R00014, EC 1.2.4.1). Catalysed by pyruvate dehydrogenase E1 component: aceE (ACQZ13_22690).
2) 2-(alpha-Hydroxyethyl)thiamine diphosphate + Enzyme N6-(lipoyl)lysine <=> [Dihydrolipoyllysine-residue acetyltransferase] S-acetyldihydrolipoyllysine + Thiamin diphosphate (R03270, EC 1.2.4.1). Catalysed by pyruvate dehydrogenase E1 component: aceE.
3) [Dihydrolipoyllysine-residue acetyltransferase] S-acetyldihydrolipoyllysine <=> Acetyl-CoA + Enzyme N6-(dihydrolipoyl)lysine. Acetyl-CoA + Enzyme N6-(dihydrolipoyl)lysine <=> CoA + [Dihydrolipoyllysine-residue acetyltransferase] S-acetyldihydrolipoyllysine (R02569, EC 2.3.1.12). Catalysed by pyruvate dehydrogenase E2 component (dihydrolipoyllysine-residue acetyltransferase): aceF (ACQZ13_22685).
- Alternative to steps 1-3: Pyruvate => Acetyl-CoA. Pyruvate + CoA + NAD+ <=> Acetyl-CoA + CO2 + NADH + H+ (R00209, EC 1.2.1.104). Catalysed by pyruvate dehydrogenase E1 component: aceE; dihydrolipoyl dehydrogenase: lpdA; pyruvate dehydrogenase E2 component (dihydrolipoyllysine-residue acetyltransferase): aceF.
4) Enzyme N6-(dihydrolipoyl)lysine <=> Enzyme N6-(lipoyl)lysine. Reaction R07618 (lpdA), as in step 3 of module M00011.

## Modules complete in this genome
- Citrate cycle, first carbon oxidation, oxaloacetate => 2-oxoglutarate (M00010)
- Citrate cycle, second carbon oxidation, 2-oxoglutarate => oxaloacetate (M00011)
- Gluconeogenesis, oxaloacetate => fructose-6P (M00003)
- Pyruvate oxidation, pyruvate => acetyl-CoA (M00307)
- Methylcitrate cycle (M00982)
